SRR9274663.asm1 (Gibbons-Lab/2021_microbiome_course_data): Stickland Reaction
Organism: an organism or community that the file does not name
3 reactions and 2 genes.
The model file names no subsystems; reactions are grouped by the subsystem or pathway that their identifiers have in BiGG, VMH, KEGG or MetaCyc, so a group may be only a fragment of its pathway.

1. Branched-chain-amino-acid transaminase
   (S)-3-Methyl-2-oxopentanoate + L-Glutamate ⇌ 2-Oxoglutarate + L-Isoleucine  (cytosol)
   Genes: k141_5_123

2. OIVD2E
   (S)-3-Methyl-2-oxopentanoate + CoA + 4 H+ + NAD+ → CO2 + 2-methylbutanoyl-CoA + NADH  (cytosol)

3. VOR2bE
   3-Methyl-2-oxobutanoate + CoA + Oxidized ferredoxin → CO2 + Reduced ferredoxin + H+ + Isobutyryl-CoA  (cytosol)
   Genes: k141_10_30